prostaglandin biosynthesis in Homo sapiens
Subsystem of model_modified (SysBioChalmers/EnzymeConstrained_humanModels), a genome-scale metabolic model of Homo sapiens. It holds 18 reactions and 24 genes.

reaction | equation | compartment | EC | gene rule | PMID
HMR_1313 | prostaglandin H2 -> thromboxane A2 | endoplasmic reticulum | 5.3.99.5 | TBXAS1 | -
HMR 1321 | H2O + prostaglandin A2 <-> prostaglandin E2 | cytosol | 4.2.1.- | RPP14 or SCARF2 | -
(5Z, 13E)- (15S)-9Alpha, 11Alpha, 15-Trihydroxyprosta-5, 13-Dienoate:NADP+ 11-Oxidoreductase | H+ + NADPH + prostaglandin D2 <-> NADP+ + prostaglandin F2alpha | cytosol | 1.1.1.188 | AKR1C3 | -
HMR 1325 | NAD+ + prostaglandin F2alpha -> H+ + NADH + prostaglandin H2 | cytosol | 1.1.1.188 | AKR1C3 | -
HMR_1312 | prostaglandin H2 -> prostaglandin E2 | cytosol | 5.3.99.3 | PTGES3 or PTGES2 | -
HMR_1339 | 12(S)-HHT + malonic-dialdehyde <-> prostaglandin H2 | cytosol | 5.3.99.5 | TBXAS1 | -
HMR_1326 | NADP+ + prostaglandin F2alpha -> H+ + NADPH + prostaglandin H2 | cytosol | 1.1.1.188 | AKR1C3 | -
HMR_1327 | NADP+ + prostaglandin F2alpha -> H+ + NADPH + prostaglandin E2 | cytosol | 1.1.1.184, 1.1.1.189 | DHRS4 or CBR1 or AKR1C3 | -
HMR_1347 | 2-arachidonoylglycerol + H2O <-> arachidonate + glycerol | cytosol | 3.5.1.99 | FAAH | -
HMR_1367 | GSH + prostaglandin J2 <-> S-(PGJ2)-glutathione | cytosol | 1.1.1.188, 2.5.1.18 | MGST1 or GSTO2 or MGST2 or GSTZ1 or GSTM1 or GSTM3 or MGST3 or GSTO1 or GSTM4 or GSTA4 or GSTT1 or AKR1C3 or GSTK1 or GSTM2 or GSTA1 or GSTA2 | -
HMR_1370 | GSH + prostaglandin A2 <-> S-(PGA2)-glutathione | cytosol | 2.5.1.18 | MGST1 or GSTO2 or MGST2 or GSTZ1 or GSTM1 or GSTM3 or MGST3 or GSTO1 or GSTM4 or GSTA4 or GSTT1 or GSTK1 or GSTM2 or GSTA1 or GSTA2 | -
HMR_1379 | delta-12-prostaglandin J2 + GSH <-> S-(9-deoxy-delta9,12-PGD2)-glutathione | cytosol | 2.5.1.18 | MGST1 or GSTO2 or MGST2 or GSTZ1 or GSTM1 or GSTM3 or MGST3 or GSTO1 or GSTM4 or GSTA4 or GSTT1 or GSTK1 or GSTM2 or GSTA1 or GSTA2 | -
HMR_1382 | H+ + NADPH + S-(9-deoxy-delta9,12-PGD2)-glutathione <-> NADP+ + S-(11-OH-9-deoxy-delta9,12-PGD2)-glutathione | cytosol | 1.1.1.188 | AKR1C3 | -
HMR_1384 | 9-deoxy-delta12-PGD2 + GSH <-> S-(9-deoxy-delta12-PGD2)-glutathione | cytosol | 2.5.1.18 | MGST1 or GSTO2 or MGST2 or GSTZ1 or GSTM1 or GSTM3 or MGST3 or GSTO1 or GSTM4 or GSTA4 or GSTT1 or GSTK1 or GSTM2 or GSTA1 or GSTA2 | -
HMR_1387 | H+ + NADPH + S-(9-deoxy-delta12-PGD2)-glutathione <-> NADP+ + S-(11-hydroxy-9-deoxy-delta12-PGD2)-glutathione | cytosol | 1.1.1.188 | AKR1C3 | -
HMR_1395 | H2O + prostaglandin A1 <-> prostaglandin E1 | cytosol | 4.2.1.- | RPP14 or SCARF2 | -
HMR_1394 | prostaglandin E1 <-> prostaglandin H1 | cytosol | 5.3.99.3 | PTGES3 or PTGES2 | -
HMR_1398 | GSH + prostaglandin A1 <-> S-(PGA1)-glutathione | cytosol | 2.5.1.18 | MGST1 or GSTO2 or MGST2 or GSTZ1 or GSTM1 or GSTM3 or MGST3 or GSTO1 or GSTM4 or GSTA4 or GSTT1 or GSTK1 or GSTM2 or GSTA1 or GSTA2 | -

Genes: PTGES3, PTGES2, TBXAS1, RPP14, SCARF2, AKR1C3, DHRS4, CBR1, FAAH, MGST1, GSTO2, MGST2, GSTZ1, GSTM1, GSTM3, MGST3, GSTO1, GSTM4, GSTA4, GSTT1, GSTK1, GSTM2, GSTA1, GSTA2